iEC1364_W_unique_nar7glu (ivanmm25/FLYCOP_tools), a genome-scale metabolic model of an organism or community that the file does not name: subsystems with one or two reactions
The model file names no subsystems; reactions are grouped by the subsystem or pathway that their identifiers have in BiGG, VMH, KEGG or MetaCyc, so a group may be only a fragment of its pathway.

Benzoate degradation
- CoA + 3-Oxoadipyl-CoA => Acetyl-CoA + Succinyl-CoA in the cytosol. 3-oxoadipyl-CoA thiolase (EC 2.3.1.16, 2.3.1.174), encoded by ECW_m1531.

Alternate Carbon
- Trans-Aconitate <=> Cis-Aconitate in the cytosol. Aconitate isomerase (spontaneous) (EC 5.3.3.7), spontaneous (no gene).
- S-Adenosyl-L-methionine + Trans-Aconitate => S-Adenosyl-L-homocysteine + E-3-carboxy-2-pentenedioate 6-methyl ester in the cytosol. Trans-aconitate methyltransferase (EC 2.1.1.144), encoded by ECW_m1648.

ROS Detoxification
- 2 Hydrogen peroxide => 2 H2O + O2 in the cytosol. Catalase (EC 1.11.1.21, 1.11.1.6), encoded by ECW_m1901 or ECW_m4299. Closed in the default model.
- 2 H+ + 2 Superoxide anion => O2 + Hydrogen peroxide in the cytosol. Superoxide dismutase (EC 1.15.1.1), encoded by ECW_m4217 or ECW_m1823. Closed in the default model.

Glycine, serine and threonine metabolism
- H2O + NAD+ + Betaine aldehyde => NADH + 2 H+ + Glycine betaine in the cytosol. Betaine-aldehyde dehydrogenase (EC 1.2.1.8), encoded by ECW_m0386.

Alternate Carbon and Nitrogen source, Amines and Polyamines Metabolism
- H2O + NADP+ + Betaine aldehyde => 2 H+ + NADPH + Glycine betaine in the cytosol. Betaine-aldehyde dehydrogenase (EC 1.2.1.8), encoded by ECW_m0386.

Other Amino Acid Metabolism
- NAD+ + Choline => NADH + H+ + Betaine aldehyde in the cytosol. Choline dehydrogenase (EC 1.1.1, 1.1.1.1), encoded by ECW_m0385.

Iron uptake and metabolism
- NADPH + 2 Flavodoxin semi oxidized => NADP+ + H+ + 2 Flavodoxin reduced in the cytosol. Flavodoxin reductase (NADPH), encoded by (ECW_m0737 and ECW_m4276) or (ECW_m3148 and ECW_m4276).

Sulfite metabolism
- Thiosulfate + Hydrogen cyanide => H+ + Sulfite + Thiocyanate in the cytosol. Cyanide sulfurtransferase (EC 2.8.1.1), encoded by ECW_m3682.

Glutathione metabolism
- 2 Reduced glutathione + Hydrogen peroxide => 2 H2O + Oxidized glutathione in the cytosol. Glutathione peridoxase (EC 1.11.1.9), encoded by ECW_m1879.

Butanoate metabolism
- H2O + CO2 <=> H+ + Bicarbonate in the cytosol. HCO3 equilibration reaction (EC 4.2.1.1), encoded by ECW_m0123 or ECW_m0417.

Selenoamino acid metabolism
- H2O + ATP + Selenide => Phosphate + AMP + Selenophosphate in the cytosol. Selenophosphate synthase (EC 2.7.9.3), encoded by ECW_m1933.

Cofactor and Prosthetic Group Metabolism
- Hydrogen peroxide + Reduced thioredoxin => 2 H2O + Oxidized thioredoxin in the cytosol. Hydrogen peroxide reductase (thioredoxin) (EC 1.11.1.15, 1.11.1.16), encoded by (ECW_m2703 and ECW_m4079) or (ECW_m2703 and ECW_m2811) or ECW_m1879.

Nucleotides and nucleic acids
- 2 H2O + O2 + Urate => CO2 + Hydrogen peroxide + Allantoin in the cytosol. Uricase (EC 1.7.3.3), no gene assigned.

Phenylalanine metabolism
- O2 + Hydrogen + Phenylacetyl-CoA => 1,2-Dihydroxy-1,2-dihydrophenylacetyl-CoA in the cytosol. Phenylacetyl-CoA oxygenase/reductase, encoded by (ECW_m1522 and ECW_m1523 and ECW_m1524 and ECW_m1525 and ECW_m1526) or (ECW_m1522 and ECW_m1523 and ECW_m1524 and ECW_m1525).

Phenylacetyl-CoA pathway
- 2 H2O + CoA + 1,2-Dihydroxy-1,2-dihydrophenylacetyl-CoA => Acetyl-CoA + H+ + (3S)-3-Hydroxyadipyl-CoA + Hydrogen in the cytosol. 1,2-Dihydroxy-1,2-dihydrophenylacetyl-CoA Hydratase/Isomerase/Ketothiolase complex, encoded by ECW_m1521 and ECW_m1528 and ECW_m1531.

4 hydroxyphenylacetate catabolism
- O2 + 3-4-Dihydroxyphenylacetate => H+ + 2-Hydroxy-5-carboxymethylmuconate-Semialdehyde in the cytosol. 3 4 dihydroxyphenylacetate 2 3 dioxygenase (EC 1.13.11.15), encoded by ECW_m4711.

Aminosugar metabolism
- UDP-N-acetyl-D-glucosamine => UDP-N-acetyl-D-galactosamine in the cytosol. UDP-N-acetylglucosamine 4-epimerase (EC 5.1.3.2, 5.1.3.7), encoded by ECW_m2193.